Organism: Homo sapiens
Category: Metabolic

Description:
A triglyceride (TG, triacylglycerol, TAG, or triacylglyceride) is an ester derived from glycerol and three fatty acids. Triglycerides are the main constituents of body fat in humans and other animals, as well as vegetable fat. They are also present in the blood to enable the bidirectional transference of adipose fat and blood glucose from the liver, and are a major component of human skin oils. (Wikipedia) De novo biosynthesis of triglycerides is also known as the phosphatidic acid pathway, and it is mainly associated with the liver and adipose tissue. All membrane-localized enzymes are coloured dark green in the image. First, dihydroxyacetone phosphate (or glycerone phosphate) from glycolysis is used by the cytosolic enzyme glycerol-3-phosphate dehydrogenase [NAD(+)] to synthesize sn-glycerol 3-phosphate. Second, the mitochondrial outer membrane enzyme glycerol-3-phosphate acyltransferase esterifies an acyl-group to the sn-1 position of sn-glycerol 3-phosphate to form 1-acyl-sn-glycerol 3-phosphate (lysophosphatidic acid or LPA). The next three steps are localized to the endoplasmic reticulum membrane. The enzyme 1-acyl-sn-glycerol-3-phosphate acyltransferase converts LPA into phosphatidic acid (1,2-diacyl-sn-glycerol 3-phosphate) by esterifying an acyl-group to the sn-2 position of the glycerol backbone. Next, magnesium-dependent phosphatidate phosphatase catalyzes the conversion of phosphatidic acid into diacylglycerol. Last, the enzyme diacylglycerol O-acyltransferase synthesizes triacylglycerol from diacylglycerol and a fatty acyl-CoA.

Proteins:
Glycerol-3-phosphate acyltransferase 1, mitochondrial (GPAM, Q9HCL2); Glycerol-3-phosphate dehydrogenase [NAD(+)], cytoplasmic (GPD1, P21695); 1-acyl-sn-glycerol-3-phosphate acyltransferase alpha (AGPAT1, Q99943); Diacylglycerol O-acyltransferase 1 (DGAT1, O75907); Phosphatidate phosphatase LPIN1 (LPIN1, Q14693)

Metabolites:
Coenzyme A; DG(24:0/18:3(9Z,12Z,15Z)/0:0); Dihomo-gamma-Linolenoyl-CoA; Dihydroxyacetone phosphate; Glycerol 3-phosphate; Hydrogen Ion; LPA(24:0/0:0); NAD; NADH; PA(24:0/18:3(9Z,12Z,15Z)); Phosphate; TG(24:0/18:3(9Z,12Z,15Z)/20:3(8Z,11Z,14Z)); Tetracosanoyl-CoA; Water; alpha-Linolenoyl-CoA

Reactions and transport:
1. NADH + Dihydroxyacetone phosphate + Hydrogen Ion => NAD + Glycerol 3-phosphate; catalyst: Glycerol-3-phosphate dehydrogenase [NAD(+)], cytoplasmic (GPD1)
2. Tetracosanoyl-CoA + Glycerol 3-phosphate => Coenzyme A + LPA(24:0/0:0); catalyst: Glycerol-3-phosphate acyltransferase 1, mitochondrial (GPAM)
3. alpha-Linolenoyl-CoA + LPA(24:0/0:0) => Coenzyme A + PA(24:0/18:3(9Z,12Z,15Z)); catalyst: 1-acyl-sn-glycerol-3-phosphate acyltransferase alpha (AGPAT1)
4. Water + PA(24:0/18:3(9Z,12Z,15Z)) => DG(24:0/18:3(9Z,12Z,15Z)/0:0) + Phosphate; catalyst: Phosphatidate phosphatase LPIN1 (LPIN1)
5. DG(24:0/18:3(9Z,12Z,15Z)/0:0) + Dihomo-gamma-Linolenoyl-CoA => Coenzyme A + TG(24:0/18:3(9Z,12Z,15Z)/20:3(8Z,11Z,14Z)); catalyst: Diacylglycerol O-acyltransferase 1 (DGAT1)

Linked pathways:
Glycolysis via Dihydroxyacetone phosphate

References:
PMID 18238778, PMID 21873652, PMID 16214399, PMID 8944226, PMID 24549054, PMID 7772607, PMID 14702039, PMID 17974005

Pathway: De Novo Triacylglycerol Biosynthesis TG(24:0/18:3(9Z,12Z,15Z)/20:3(8Z,11Z,14Z)) (SMP0036988, PW037890)